Lysine Metabolism in Pseudomonas putida KT2440
Subsystem of Pseudomonas putida KT2440 (matthiaskoenig/cy3sbml), a genome-scale metabolic model of Pseudomonas putida KT2440. It holds 21 reactions and 24 genes.

1. L-lysine transport via diffusion (extracellular to periplasm) (LYStex)
   L-Lysine [extracellular space] ⇌ L-Lysine [periplasm]
   Genes: oprD

2. L-lysine transport via ABC system (periplasm) (LYSabcpp), EC 3.6.3.21
   ATP [cytosol] + H2O [cytosol] + L-Lysine [periplasm] → ADP [cytosol] + H+ [cytosol] + L-Lysine [cytosol] + Phosphate [cytosol]
   Genes: (PP_3596 and PP_3594 and PP_3593 and PP_3597) or (PP_4485 and PP_4484 and PP_4483 and PP_4486) or (PP_0283 and PP_0281 and PP_0282 and PP_0280)

3. Lysine decarboxylase (LYSDC), EC 4.1.1.18
   H+ + L-Lysine → 1,5-Diaminopentane + CO2  (cytosol)

4. Lysine oxygenase (LYSMO), EC 1.13.12.2
   L-Lysine + O2 → 5-Aminopentanamide + CO2 + H2O + H+  (cytosol)
   Genes: PP_0383

5. APENTAMAH, EC 3.5.1.30
   5-Aminopentanamide + H2O → 5-Aminopentanoate + Ammonia  (cytosol)
   Genes: PP_0382

6. 5-aminopentanoate:2-oxoglutarate aminotransferase (APTNAT), EC 2.6.1.48
   5-Aminopentanoate + 2-Oxoglutarate ⇌ L-Glutamate + 5-Oxopentanoate  (cytosol)
   Genes: gabT

7. 2 aminoadipate transaminase (AATA), EC 2.6.1.39
   2 Oxoadipate + L-Glutamate ⇌ L 2 Aminoadipate + 2-Oxoglutarate  (cytosol)

8. D Lysine2 oxoglutarate aminotransferase (DLYSOXGAT)
   2-Oxoglutarate + D-Lysine ⇌ 6-Amino-2-oxohexanoate + D-Glutamate  (cytosol)
   Genes: tyrB-2

9. PPD2CSPp spontaneous cyclization reaction (AOXHEXCYCL)
   6-Amino-2-oxohexanoate ⇌ Delta1-Piperideine-2-carboxylate + H2O  (cytosol)

10. L PipecolateNADP 2 oxidoreductase (1PPDCRc), EC 1.5.1.1, 1.5.1.21, 1.5.1.25
   Delta1-Piperideine-2-carboxylate + H+ + NADPH → L-Pipecolate + NADP+  (cytosol)
   Genes: PP_3591

11. L Pipecolateoxygen 1 6 oxidoreductase (LPCOXc), EC 1.5.3.7
   L-Pipecolate + O2 → Hydrogen peroxide + H+ + 2,3,4,5-Tetrahydropyridine-2-carboxylate  (cytosol)
   Genes: PP_5257

12. AAPSAS (AADSACYCL), EC 1.2.1.31, 1.4.1.18
   H2O + H+ + 2,3,4,5-Tetrahydropyridine-2-carboxylate ⇌ L 2 Aminoadipate 6 semialdehyde  (cytosol)

13. L-aminoadipate-semialdehyde dehydrogenase (NADH) (AASAD3), EC 1.2.1.31
   L 2 Aminoadipate 6 semialdehyde + H2O + NAD+ → L 2 Aminoadipate + 2 H+ + NADH  (cytosol)
   Genes: PP_5258

14. D Lysinepyruvate aminotransferase (DLYSPYRAT)
   D-Lysine + Pyruvate ⇌ 6-Amino-2-oxohexanoate + D-Alanine  (cytosol)
   Genes: tyrB-2

15. Glutarate-semialdehyde:NAD+ oxidoreductase (OXPTNDH), EC 1.2.1.20
   H2O + NAD+ + 5-Oxopentanoate ⇌ Glutarate + 2 H+ + NADH  (cytosol)
   Genes: gabD

16. Glutaryl-CoA synthetase (GLCOAS), EC 6.2.1.6
   ATP + CoA + Glutarate → ADP + Glutaryl-CoA + Phosphate  (cytosol)

17. Glutaryl-CoA dehydrogenase (citosol) (GLUTCOADHc), EC 1.3.8.6, 1.3.99.7
   FAD + Glutaryl-CoA + H+ → Crotonoyl-CoA + CO2 + FADH2  (cytosol)
   Genes: gcdH

18. Lysine racemase (LYSRC), EC 5.1.1.5, 5.1.1.9
   L-Lysine ⇌ D-Lysine  (cytosol)

19. Ornithine transport via ABC system (periplasm) (ORNabcpp), EC 3.6.3.21
   ATP [cytosol] + H2O [cytosol] + Ornithine [periplasm] → ADP [cytosol] + H+ [cytosol] + Ornithine [cytosol] + Phosphate [cytosol]
   Genes: PP_4485 and PP_4484 and PP_4483 and PP_4486

20. 2 Oxoadipatelipoamde 2 oxidoreductase decarboxylating and acceptor succinylating (OXOADLR), EC 1.2.4.2
   2 Oxoadipate + H+ + Lipoamide → S-Glutaryldihydrolipoamide + CO2  (cytosol)
   Genes: kgdB

21. Glutaryl CoAdihydrolipoamide S succinyltransferase (GLCOASYNT), EC 2.3.1.61
   S-Glutaryldihydrolipoamide + CoA → Dihydrolipoamide + Glutaryl-CoA  (cytosol)
   Genes: sucA